SRR9205807.asm1 (Gibbons-Lab/2021_microbiome_course_data): Glycine, serine and threonine metabolism
Organism: an organism or community that the file does not name
7 reactions and 9 genes.
The model file names no subsystems; reactions are grouped by the subsystem or pathway that their identifiers have in BiGG, VMH, KEGG or MetaCyc, so a group may be only a fragment of its pathway.

1. CHOLD3
   Choline + NADP+ → Betaine aldehyde + H+ + NADPH  (cytosol)
   Genes: k141_2_75 or k141_33_23

2. Betaine-aldehyde dehydrogenase, EC 1.2.1.8
   Betaine aldehyde + H2O + NAD+ → Glycine betaine + 2 H+ + NADH  (cytosol)

3. Glycine-cleavage complex, EC 1.4.4.2
   Glycine + H+ + Lipoylprotein S2X → S Aminomethyldihydrolipoylprotein CH6NS2X + CO2  (cytosol)
   Genes: k141_62_324 or (k141_2_196 and k141_62_324) or (k141_62_324 and k141_62_385) or (k141_58_171 and k141_62_324 and k141_62_385)

4. 2-Oxobutanoate dehydrogenase, cytosolic
   2-Oxobutanoate + CoA + NAD+ → CO2 + NADH + Propanoyl-CoA  (cytosol)
   Genes: k141_29_1 or k141_58_171

5. SERDA
   L-Serine → 2-aminoprop-2-enoate + H2O + H+  (cytosol)
   Genes: k141_2_147

6. APDH
   2-aminoprop-2-enoate + H2O + H+ → Ammonium + Pyruvate  (cytosol)

7. Serine racemase, EC 5.1.1.10, 5.1.1.18
   L-Serine ⇌ D-Serine  (cytosol)
   Genes: k141_59_40